Alanine, aspartate and glutamate metabolism in Lachnoclostridium sp. An14
Subsystem of 1965562.0 (lanl/friendlyNets), a genome-scale metabolic model of Lachnoclostridium sp. An14. It holds 15 reactions and 31 genes.
The model file names no subsystems; reactions are grouped by the subsystem or pathway that their identifiers have in BiGG, VMH, KEGG or MetaCyc, so a group may be only a fragment of its pathway.

1. Carbon-dioxide:ammonia ligase (ADP-forming,carbamate-phosphorylating), EC 6.3.4.16, 6.3.4.16-
   H2O + 2 ATP + CO2 + NH3 => Carbamoylphosphate + 2 ADP + Phosphate + 3 H+  (cytosol)
   Genes: WP_087219316.1

2. L-aspartate:L-glutamine amido-ligase (AMP-forming), EC 6.3.5.4
   L-Glutamine + H2O + ATP + L-Aspartate => L-Asparagine + PPi + AMP + L-Glutamate + 2 H+  (cytosol)
   Genes: WP_087225316.1

3. L-glutamine:D-fructose-6-phosphate isomerase (deaminating), EC 2.6.1.16
   L-Glutamine + D-fructose-6-phosphate <=> L-Glutamate + D-Glucosamine phosphate  (cytosol)
   Genes: WP_087224131.1

4. L-Glutamate:ammonia ligase (ADP-forming), EC 6.3.1.2
   ATP + NH3 + L-Glutamate => ADP + Phosphate + L-Glutamine + H+  (cytosol)
   Genes: WP_087219314.1 or WP_087224043.1 or WP_087224963.1 or WP_087219324.1

5. L-Glutamine amidohydrolase, EC 3.5.1.2, 3.5.1.38, 6.3.5.4
   H2O + L-Glutamine => NH3 + L-Glutamate  (cytosol)
   Genes: WP_087226513.1 or WP_087225019.1 or WP_087225016.1

6. L-Glutamate:NADP+ oxidoreductase (deaminating), EC 1.4.1.3, 1.4.1.4
   H2O + NADP + L-Glutamate <=> NADPH + NH3 + 2-Oxoglutarate + H+  (cytosol)
   Genes: WP_087219321.1 or WP_087226618.1 or WP_087223360.1 or WP_087217571.1 or WP_087219318.1

7. L-Aspartate:2-oxoglutarate aminotransferase, EC 2.6.1.1
   2-Oxoglutarate + L-Aspartate <=> L-Glutamate + Oxaloacetate  (cytosol)
   Genes: WP_087223077.1 or WP_087221015.1 or WP_087222225.1 or WP_162612784.1 or WP_087222730.1 or WP_087224562.1 or WP_087223923.1 or WP_087222319.1 or WP_087217862.1 or WP_087222730.1

8. L-Glutamate:NADP+ oxidoreductase (transaminating), EC 1.4.1.13
   NADP + 2 L-Glutamate <=> NADPH + 2-Oxoglutarate + L-Glutamine + H+  (cytosol)
   Genes: WP_087219321.1 and (WP_087223360.1 or WP_087217571.1 or WP_087219318.1)

9. L-glutamine:D-fructose-6-phosphate isomerase (deaminating), EC 2.6.1.16
   L-Glutamine + 6-O-phosphonato-beta-D-fructofuranose => L-Glutamate + D-Glucosamine phosphate  (cytosol)

10. L-Asparagine amidohydrolase, EC 3.5.1.1, 3.5.1.38
   H2O + L-Asparagine => NH3 + L-Aspartate  (cytosol)
   Genes: WP_087223388.1

11. L-Aspartate:ammonia ligase (AMP-forming), EC 6.3.1.1, 6.3.5.4
   ATP + NH3 + L-Aspartate => PPi + AMP + 2 H+ + L-Asparagine  (cytosol)
   Genes: WP_087223095.1

12. aspartate racemase, EC 5.1.1.13
   L-Aspartate <=> D-Aspartate  (cytosol)
   Genes: WP_087224268.1 or WP_087222600.1

13. L-Citrulline:L-aspartate ligase (AMP-forming), EC 6.3.4.5
   Citrulline + ATP + L-Aspartate => PPi + AMP + 2 H+ + L-Argininosuccinate  (cytosol)
   Genes: WP_087221425.1

14. 2-(Nomega-L-arginino)succinate arginine-lyase (fumarate-forming), EC 4.3.2.1
   L-Argininosuccinate <=> L-Arginine + Fumarate  (cytosol)
   Genes: WP_087221422.1

15. L-Aspartate ammonia-lyase, EC 3.5.1.38, 4.3.1.1
   L-Aspartate <=> NH3 + Fumarate  (cytosol)
   Genes: WP_087221335.1

Genes: WP_087225316.1, WP_087221422.1, WP_087223095.1, WP_087224131.1, WP_087224268.1, WP_087222600.1, WP_087219314.1, WP_087224043.1, WP_087224963.1, WP_087219324.1, WP_087219316.1, WP_087226513.1, WP_087225019.1, WP_087225016.1, WP_087219321.1, WP_087226618.1, WP_087223360.1, WP_087217571.1, WP_087219318.1, WP_087223077.1, WP_087221015.1, WP_087222225.1, WP_162612784.1, WP_087222730.1, WP_087224562.1, WP_087223923.1, WP_087222319.1, WP_087217862.1, WP_087221425.1, WP_087223388.1, WP_087221335.1